One subsystem of Model Exported from COBRA Toolbox (faepimnipa/GEMs_bacteria), a genome-scale metabolic model of an organism or community that the file does not name: 4 reactions and 4 genes.

1. r_0844, EC 1.13.11.27
   O2 + 3-(4-Hydroxyphenyl)pyruvate ⇌ CO2 + Homogentisate  (cytosol)
   Genes: COBRAProtein498
   Rhea 16190; KEGG R02521; MetaNetX MNXR94843

2. r_0843, EC 1.13.11.5
   O2 + Homogentisate ⇌ 4-Maleylacetoacetate  (cytosol)
   Genes: COBRAProtein497
   Rhea 15450; KEGG R02519; MetaNetX MNXR100628

3. r_0842, EC 5.2.1.2
   4-Maleylacetoacetate ⇌ 4-Fumarylacetoacetate  (cytosol)
   Genes: COBRAProtein496
   Rhea 14818; KEGG R03181; MetaNetX MNXR101325

4. r_0883, EC 1.13.11.15
   O2 + 3,4-Dihydroxyphenylacetate ⇌ 2-Hydroxy-5-carboxymethylmuconate semialdehyde  (cytosol)
   Genes: COBRAProtein661
   Rhea 15634; KEGG R03303; MetaNetX MNXR94835

Subsystem: Tyrosine metabolism